Transport, periplasmatic in Haemophilus influenzae 86 028NP (part 1 of 2)
Subsystem of AGORA2 Haemophilus influenzae 86 028NP, a genome-scale metabolic model of Haemophilus influenzae 86 028NP, version 2.01. It holds 274 reactions.
Reactions are grouped by the subsystem they have in other AGORA2 strains.

- meso-2,6-Diaminoheptanedioate [extracellular] ⇌ meso-2,6-Diaminoheptanedioate [periplasm]. meso-2,6-Diaminoheptanedioate diffusion extracellular to periplasm, no gene assigned.
- meso-2,6-Diaminoheptanedioate [periplasm] + ATP [cytoplasm] + H2O [cytoplasm] → meso-2,6-Diaminoheptanedioate [cytoplasm] + ADP [cytoplasm] + H+ [cytoplasm] + phosphate [cytoplasm]. M-diaminopimelic acid ABC transport, periplasmatic, no gene assigned.
- 2-Demethylmenaquinone 8 [extracellular] ⇌ 2-Demethylmenaquinone 8 [periplasm]. 2-Demethylmenaquinone 8 diffusion extracellular to periplasm, no gene assigned.
- 2-Demethylmenaquinone 8 [periplasm] + ATP [cytoplasm] + H2O [cytoplasm] → 2-Demethylmenaquinone 8 [cytoplasm] + ADP [cytoplasm] + H+ [cytoplasm] + phosphate [cytoplasm]. 2-Demethylmenaquinone 8 uptake via ABC transporter, periplasmatic, no gene assigned.
- L-dopa [extracellular] ⇌ L-dopa [periplasm]. L-dopa diffusion extracellular to periplasm, no gene assigned.
- L-dopa [periplasm] + Dopamine [cytoplasm] ⇌ L-dopa [cytoplasm] + Dopamine [periplasm]. L-Dopa/Dopamine antiport, periplasmatic, no gene assigned.
- Dopamine [extracellular] ⇌ Dopamine [periplasm]. Dopamine diffusion extracellular to periplasm, no gene assigned.
- 4-Aminobenzoate [extracellular] ⇌ 4-Aminobenzoate [periplasm]. 4-Aminobenzoate diffusion extracellular to periplasm, no gene assigned.
- 5-Fluorouracil [extracellular] ⇌ 5-Fluorouracil [periplasm]. 5-Fluorouracil diffusion extracellular to periplasm, no gene assigned.
- 5-Fluorouracil [periplasm] ⇌ 5-Fluorouracil [cytoplasm]. 5-Fluorouracil transport via Faciliated Diffusion, periplasmatic, no gene assigned.
- 7-Aminoclonazepam [extracellular] ⇌ 7-Aminoclonazepam [periplasm]. 7-Aminoclonazepam diffusion extracellular to periplasm, no gene assigned.
- 7-Aminoclonazepam [periplasm] ⇌ 7-Aminoclonazepam [cytoplasm]. 7-Aminoclonazepam transport, reversible, hypothetical reaction, periplasmatic, no gene assigned.
- Acetoacetate [extracellular] ⇌ Acetoacetate [periplasm]. acetoacetate diffusion extracellular to periplasm, no gene assigned.
- Acetoacetate [periplasm] + H+ [periplasm] ⇌ Acetoacetate [cytoplasm] + H+ [cytoplasm]. Acetoacetate Transport via Proton Symport, periplasmatic, no gene assigned.
- N-acetyl-D-glucosamine [extracellular] ⇌ N-acetyl-D-glucosamine [periplasm]. N-acetyl-D-glucosamine diffusion extracellular to periplasm, no gene assigned.
- N-acetyl-D-glucosamine [periplasm] + Phosphoenolpyruvate [cytoplasm] → N-acetyl-D-glucosamine 6-phosphate(2-) [cytoplasm] + Pyruvate [cytoplasm]. N-Acetyl-D-glucosamine transport via PEP:Pyr PTS, periplasmatic, no gene assigned.
- H+ [periplasm] + Pyruvate [periplasm] ⇌ H+ [cytoplasm] + Pyruvate [cytoplasm]. Transport of Pyruvate Reversible via Proton Symport, periplasmatic, no gene assigned.
- N-acetylneuraminate [extracellular] ⇌ N-acetylneuraminate [periplasm]. N-acetylneuraminate diffusion extracellular to periplasm, no gene assigned.
- N-acetylneuraminate [periplasm] + ATP [cytoplasm] + H2O [cytoplasm] → N-acetylneuraminate [cytoplasm] + ADP [cytoplasm] + H+ [cytoplasm] + phosphate [cytoplasm]. N-acetylneuraminic acid uptake via ABC transporter, periplasmatic, no gene assigned.
- Acetate [extracellular] ⇌ Acetate [periplasm]. acetate diffusion extracellular to periplasm, no gene assigned.
- Acetate [periplasm] ⇌ Acetate [cytoplasm]. acetate transporter, periplasmatic, no gene assigned.
- Adenine [extracellular] ⇌ Adenine [periplasm]. Adenine diffusion extracellular to periplasm, no gene assigned.
- L-alanyl-L-aspartate [extracellular] ⇌ L-alanyl-L-aspartate [periplasm]. L-alanyl-L-aspartate diffusion extracellular to periplasm, no gene assigned.
- L-alanyl-L-aspartate [periplasm] + ATP [cytoplasm] + H2O [cytoplasm] → ADP [cytoplasm] + L-alanyl-L-aspartate [cytoplasm] + H+ [cytoplasm] + phosphate [cytoplasm]. L-alanyl-L-aspartate transport via ABC system, periplasmatic, no gene assigned.
- L-alanyl-L-glutamine [extracellular] ⇌ L-alanyl-L-glutamine [periplasm]. L-alanyl-L-glutamine diffusion extracellular to periplasm, no gene assigned.
- L-alanyl-L-glutamine [periplasm] + ATP [cytoplasm] + H2O [cytoplasm] → ADP [cytoplasm] + L-alanyl-L-glutamine [cytoplasm] + H+ [cytoplasm] + phosphate [cytoplasm]. L-alanyl-L-glutamine transport via ABC system, periplasmatic, no gene assigned.
- L-alanyl-L-glutamate [extracellular] ⇌ L-alanyl-L-glutamate [periplasm]. L-alanyl-L-glutamate diffusion extracellular to periplasm, no gene assigned.
- L-alanyl-L-glutamate [periplasm] + ATP [cytoplasm] + H2O [cytoplasm] → ADP [cytoplasm] + L-alanyl-L-glutamate [cytoplasm] + H+ [cytoplasm] + phosphate [cytoplasm]. L-alanyl-L-glutamate transport via ABC system, periplasmatic, no gene assigned.
- L-alanylglycine [extracellular] ⇌ L-alanylglycine [periplasm]. L-alanylglycine diffusion extracellular to periplasm, no gene assigned.
- L-alanylglycine [periplasm] + ATP [cytoplasm] + H2O [cytoplasm] → ADP [cytoplasm] + L-alanylglycine [cytoplasm] + H+ [cytoplasm] + phosphate [cytoplasm]. L-alanylglycine transport via ABC system, periplasmatic, no gene assigned.
- L-alanyl-L-histidine [extracellular] ⇌ L-alanyl-L-histidine [periplasm]. L-alanyl-L-histidine diffusion extracellular to periplasm, no gene assigned.
- L-alanyl-L-histidine [periplasm] + ATP [cytoplasm] + H2O [cytoplasm] → ADP [cytoplasm] + L-alanyl-L-histidine [cytoplasm] + H+ [cytoplasm] + phosphate [cytoplasm]. L-alanyl-L-histidine transport via ABC system, periplasmatic, no gene assigned.
- L-alanyl-L-leucine [extracellular] ⇌ L-alanyl-L-leucine [periplasm]. L-alanyl-L-leucine diffusion extracellular to periplasm, no gene assigned.
- L-alanyl-L-leucine [periplasm] + ATP [cytoplasm] + H2O [cytoplasm] → ADP [cytoplasm] + L-alanyl-L-leucine [cytoplasm] + H+ [cytoplasm] + phosphate [cytoplasm]. L-alanyl-L-leucine transport via ABC system, periplasmatic, no gene assigned.
- L-alanyl-L-threonine [extracellular] ⇌ L-alanyl-L-threonine [periplasm]. L-alanyl-L-threonine diffusion extracellular to periplasm, no gene assigned.
- L-alanyl-L-threonine [periplasm] + ATP [cytoplasm] + H2O [cytoplasm] → ADP [cytoplasm] + L-alanyl-L-threonine [cytoplasm] + H+ [cytoplasm] + phosphate [cytoplasm]. L-alanyl-L-threonine transport via ABC system, periplasmatic, no gene assigned.
- L-alanine [extracellular] ⇌ L-alanine [periplasm]. L-alanine diffusion extracellular to periplasm, no gene assigned.
- L-alanine [periplasm] + H+ [periplasm] ⇌ L-alanine [cytoplasm] + H+ [cytoplasm]. L-Alanine Reversible Transport via Proton Symport, periplasmatic, no gene assigned.
- 7-Amino Nitrozepam [extracellular] ⇌ 7-Amino Nitrozepam [periplasm]. 7-Amino Nitrozepam diffusion extracellular to periplasm, no gene assigned.
- 7-Amino Nitrozepam [periplasm] ⇌ 7-Amino Nitrozepam [cytoplasm]. 7-Amino Nitrozepam transport, reversible, hypothetical reaction, periplasmatic, no gene assigned.
- Arbutin [extracellular] ⇌ Arbutin [periplasm]. Arbutin diffusion extracellular to periplasm, no gene assigned.
- Arbutin [periplasm] + Phosphoenolpyruvate [cytoplasm] → Arbutin 6-phosphate [cytoplasm] + Pyruvate [cytoplasm]. arbutin transport via PEP:Pyr PTS, periplasmatic, no gene assigned.
- L-arginine [extracellular] ⇌ L-arginine [periplasm]. L-arginine diffusion extracellular to periplasm, no gene assigned.
- L-arginine [periplasm] + ATP [cytoplasm] + H2O [cytoplasm] → ADP [cytoplasm] + L-arginine [cytoplasm] + H+ [cytoplasm] + phosphate [cytoplasm]. L-arginine transport via ABC system, periplasmatic (EC 3.6.3.21), no gene assigned.
- L-arginine [periplasm] + Ornithine [cytoplasm] ⇌ L-arginine [cytoplasm] + Ornithine [periplasm]. Y+Lat2 Utilized Transport, periplasmatic, no gene assigned.
- Ornithine [extracellular] ⇌ Ornithine [periplasm]. Ornithine diffusion extracellular to periplasm, no gene assigned.
- L-asparagine [extracellular] ⇌ L-asparagine [periplasm]. L-asparagine diffusion extracellular to periplasm, no gene assigned.
- L-asparagine [periplasm] + H+ [periplasm] ⇌ L-asparagine [cytoplasm] + H+ [cytoplasm]. L-asparagine reversible transport via proton symport, periplasmatic, no gene assigned.
- L-aspartate [extracellular] ⇌ L-aspartate [periplasm]. L-aspartate diffusion extracellular to periplasm, no gene assigned.
- L-aspartate [periplasm] + H+ [periplasm] ⇌ L-aspartate [cytoplasm] + H+ [cytoplasm]. L-aspartate reversible transport via proton symport, periplasmatic, no gene assigned.
- Butyrate [extracellular] ⇌ Butyrate [periplasm]. butyrate diffusion extracellular to periplasm, no gene assigned.
- Butyrate [periplasm] + H+ [periplasm] ⇌ Butyrate [cytoplasm] + H+ [cytoplasm]. Butyrate Transport via Proton Symport, Reversible, periplasmatic, no gene assigned.
- calcium(2+) [extracellular] ⇌ calcium(2+) [periplasm]. calcium(2+) diffusion extracellular to periplasm (EC 3.6.3.8), no gene assigned.
- calcium(2+) [periplasm] + H+ [cytoplasm] → calcium(2+) [cytoplasm] + H+ [periplasm]. Calcium transport via proton antiport, irreversible, periplasmatic, no gene assigned.
- Cadmium [extracellular] ⇌ Cadmium [periplasm]. Cadmium diffusion extracellular to periplasm, no gene assigned.
- Cadmium [cytoplasm] + H+ [periplasm] + potassium [periplasm] ⇌ Cadmium [periplasm] + H+ [cytoplasm] + potassium [cytoplasm]. cadmium transport out via antiport, reversible, periplasmatic, no gene assigned.
- potassium [periplasm] ⇌ potassium [cytoplasm]. potassium transport via uniport reversible (facilitated diffusion), periplasmatic, no gene assigned.
- H+ [periplasm] + potassium [cytoplasm] → H+ [cytoplasm] + potassium [periplasm]. potassium proton antiporter irreversible, periplasmatic, no gene assigned.
- potassium [extracellular] ⇌ potassium [periplasm]. potassium diffusion extracellular to periplasm, no gene assigned.
- H+ [periplasm] + potassium [periplasm] + Zinc [cytoplasm] ⇌ H+ [cytoplasm] + potassium [cytoplasm] + Zinc [periplasm]. ZN2t4, periplasmatic, no gene assigned.
- Zinc [extracellular] ⇌ Zinc [periplasm]. Zinc diffusion extracellular to periplasm, no gene assigned.
- ATP [cytoplasm] + H2O [cytoplasm] + Zinc [periplasm] → ADP [cytoplasm] + H+ [cytoplasm] + phosphate [cytoplasm] + Zinc [cytoplasm]. zinc transport via ABC system, periplasmatic (EC 3.6.3.5), no gene assigned.
- L-cysteinylglycine [extracellular] ⇌ L-cysteinylglycine [periplasm]. L-cysteinylglycine diffusion extracellular to periplasm, no gene assigned.
- ATP [cytoplasm] + L-cysteinylglycine [periplasm] + H2O [cytoplasm] → ADP [cytoplasm] + L-cysteinylglycine [cytoplasm] + H+ [cytoplasm] + phosphate [cytoplasm]. L-cysteinylglycine transport via ABC system, periplasmatic, no gene assigned.
- Chloramphenicol [extracellular] ⇌ Chloramphenicol [periplasm]. Chloramphenicol diffusion extracellular to periplasm, no gene assigned.
- Chloramphenicol [periplasm] ⇌ Chloramphenicol [cytoplasm]. Chloramphenicol transport, reversible, hypothetical reaction, periplasmatic, no gene assigned.
- Choline [extracellular] ⇌ Choline [periplasm]. Choline diffusion extracellular to periplasm, no gene assigned.
- Choline [periplasm] + H+ [periplasm] ⇌ Choline [cytoplasm] + H+ [cytoplasm]. choline transport via proton symport, reversible, periplasmatic, no gene assigned.
- Chloride [extracellular] ⇌ Chloride [periplasm]. Chloride diffusion extracellular to periplasm, no gene assigned.
- Chloride [periplasm] ⇌ Chloride [cytoplasm]. Major Facilitator(MFS) TCDB:2.A.1.14.6, periplasmatic, no gene assigned.
- CO2 [extracellular] ⇌ CO2 [periplasm]. carbon dioxide diffusion extracellular to periplasm, no gene assigned.
- CO2 [periplasm] ⇌ CO2 [cytoplasm]. CO2 Transporter via Diffusion, periplasmatic, no gene assigned.
- Co2+ [extracellular] ⇌ Co2+ [periplasm]. Co2+ diffusion extracellular to periplasm, no gene assigned.
- Co2+ [cytoplasm] ⇌ Co2+ [periplasm]. cobalt transport in/out via permease (no H+), periplasmatic, no gene assigned.
- Cu2+ [extracellular] ⇌ Cu2+ [periplasm]. Cu2+ diffusion extracellular to periplasm, no gene assigned.
- ATP [cytoplasm] + Cu2+ [periplasm] + H2O [cytoplasm] → ADP [cytoplasm] + Cu2+ [cytoplasm] + H+ [cytoplasm] + phosphate [cytoplasm]. Copper transport via ABC system, periplasmatic, no gene assigned.
- ATP [cytoplasm] + Cu2+ [cytoplasm] + H2O [cytoplasm] → ADP [cytoplasm] + Cu2+ [periplasm] + H+ [cytoplasm] + phosphate [cytoplasm]. Copper export via ATPase, periplasmatic, no gene assigned.
- L-cysteine [extracellular] ⇌ L-cysteine [periplasm]. L-cysteine diffusion extracellular to periplasm, no gene assigned.
- L-cysteine [periplasm] + H+ [periplasm] ⇌ L-cysteine [cytoplasm] + H+ [cytoplasm]. L-cysteine reversible transport via proton symport, periplasmatic, no gene assigned.
- Clonazepam [extracellular] ⇌ Clonazepam [periplasm]. Clonazepam diffusion extracellular to periplasm, no gene assigned.
- Clonazepam [periplasm] ⇌ Clonazepam [cytoplasm]. Clonazepam transport, reversible, hypothetical reaction, periplasmatic, no gene assigned.
- Gemcitabine [extracellular] ⇌ Gemcitabine [periplasm]. Gemcitabine diffusion extracellular to periplasm, no gene assigned.
- Gemcitabine + H2O + H+ → 2,2-Difluorodeoxyuridine + Ammonium in the periplasm. Cytidine Deaminase (Gemcitabine), periplasmatic, no gene assigned.
- 2,2-Difluorodeoxyuridine [extracellular] ⇌ 2,2-Difluorodeoxyuridine [periplasm]. 2,2-Difluorodeoxyuridine diffusion extracellular to periplasm, no gene assigned.
- Dimethyl sulfoxide [extracellular] ⇌ Dimethyl sulfoxide [periplasm]. Dimethyl sulfoxide diffusion extracellular to periplasm, no gene assigned.
- Dimethyl sulfide [extracellular] ⇌ Dimethyl sulfide [periplasm]. Dimethyl sulfide diffusion extracellular to periplasm, no gene assigned.
- 2-deoxy-D-ribose [extracellular] ⇌ 2-deoxy-D-ribose [periplasm]. 2-deoxy-D-ribose diffusion extracellular to periplasm, no gene assigned.
- ATP [cytoplasm] + 2-deoxy-D-ribose [periplasm] + H2O [cytoplasm] → ADP [cytoplasm] + 2-deoxy-D-ribose [cytoplasm] + H+ [cytoplasm] + phosphate [cytoplasm]. Deoxyribose transport via ABC system, periplasmatic, no gene assigned.
- 5-Fluorocytosine [extracellular] ⇌ 5-Fluorocytosine [periplasm]. 5-Fluorocytosine diffusion extracellular to periplasm, no gene assigned.
- 5-Fluorocytosine [periplasm] ⇌ 5-Fluorocytosine [cytoplasm]. 5-fluorocytosine transport via Faciliated Diffusion, periplasmatic, no gene assigned.
- Fe2+ [extracellular] ⇌ Fe2+ [periplasm]. Fe2+ diffusion extracellular to periplasm, no gene assigned.
- ATP [cytoplasm] + Fe2+ [periplasm] + H2O [cytoplasm] → ADP [cytoplasm] + Fe2+ [cytoplasm] + H+ [cytoplasm] + phosphate [cytoplasm]. iron (II) transport via ABC system, periplasmatic, no gene assigned.
- Fe3+ [extracellular] ⇌ Fe3+ [periplasm]. Fe3+ diffusion extracellular to periplasm, no gene assigned.
- ATP [cytoplasm] + Fe3+ [periplasm] + H2O [cytoplasm] → ADP [cytoplasm] + Fe3+ [cytoplasm] + H+ [cytoplasm] + phosphate [cytoplasm]. iron (III) transport via ABC system, periplasmatic (EC 3.6.3.30), no gene assigned.
- Folate [extracellular] ⇌ Folate [periplasm]. Folate diffusion extracellular to periplasm, no gene assigned.
- Folate [periplasm] + H+ [periplasm] ⇌ Folate [cytoplasm] + H+ [cytoplasm]. FOLt, periplasmatic, no gene assigned.
- Formate [extracellular] ⇌ Formate [periplasm]. Formate diffusion extracellular to periplasm, no gene assigned.
- Formate [periplasm] + H+ [periplasm] ⇌ Formate [cytoplasm] + H+ [cytoplasm]. formate transport in via proton symport, periplasmatic, no gene assigned.
- D-Fructose [extracellular] ⇌ D-Fructose [periplasm]. D-Fructose diffusion extracellular to periplasm, no gene assigned.
- D-Fructose [periplasm] + Phosphoenolpyruvate [cytoplasm] → D-Fructose 1-phosphate [cytoplasm] + Pyruvate [cytoplasm]. D-fructose transport via PEP:Pyr PTS, periplasmatic, no gene assigned.
- Fumarate [extracellular] ⇌ Fumarate [periplasm]. Fumarate diffusion extracellular to periplasm, no gene assigned.
- Fumarate [periplasm] + H+ [periplasm] → Fumarate [cytoplasm] + H+ [cytoplasm]. fumarate irreversible transport via symport, periplasmatic, no gene assigned.
- galactitol [extracellular] ⇌ galactitol [periplasm]. galactitol diffusion extracellular to periplasm, no gene assigned.
- galactitol [periplasm] + Phosphoenolpyruvate [cytoplasm] → Galactitol 1-phosphate [cytoplasm] + Pyruvate [cytoplasm]. Galactitol transport via PEP:Pyr PTS, periplasmatic, no gene assigned.
- D-Galactose [extracellular] ⇌ D-Galactose [periplasm]. D-Galactose diffusion extracellular to periplasm, no gene assigned.
- ATP [cytoplasm] + D-Galactose [periplasm] + H2O [cytoplasm] → ADP [cytoplasm] + D-Galactose [cytoplasm] + H+ [cytoplasm] + phosphate [cytoplasm]. D-galactose transport via ABC system, periplasmatic (EC 3.6.3.17), no gene assigned.
- D-Glucosamine [extracellular] ⇌ D-Glucosamine [periplasm]. D-Glucosamine diffusion extracellular to periplasm, no gene assigned.
- D-Glucosamine [periplasm] + Phosphoenolpyruvate [cytoplasm] → D-Glucosamine 6-phosphate [cytoplasm] + Pyruvate [cytoplasm]. D-glucosamine transport via PEP:Pyr PTS, periplasmatic, no gene assigned.
- glycolaldehyde [extracellular] ⇌ glycolaldehyde [periplasm]. glycolaldehyde diffusion extracellular to periplasm, no gene assigned.
- glycolaldehyde [periplasm] ⇌ glycolaldehyde [cytoplasm]. Glycoaldehydye reversible transport, periplasmatic, no gene assigned.
- D-glucose [extracellular] ⇌ D-glucose [periplasm]. D-glucose diffusion extracellular to periplasm, no gene assigned.
- ATP [cytoplasm] + D-glucose [periplasm] + H2O [cytoplasm] → ADP [cytoplasm] + D-glucose [cytoplasm] + H+ [cytoplasm] + phosphate [cytoplasm]. D-glucose transport via ABC system, periplasmatic (EC 3.6.3.17), no gene assigned.
- D-glucose [periplasm] + Phosphoenolpyruvate [cytoplasm] → D-Glucose 6-phosphate [cytoplasm] + Pyruvate [cytoplasm]. D-glucose transport via PEP:Pyr PTS, periplasmatic, no gene assigned.
- L-glutamine [extracellular] ⇌ L-glutamine [periplasm]. L-glutamine diffusion extracellular to periplasm, no gene assigned.
- L-glutamine [periplasm] + H+ [periplasm] ⇌ L-glutamine [cytoplasm] + H+ [cytoplasm]. L-glutamine reversible transport via proton symport, periplasmatic, no gene assigned.
- L-glutamate [extracellular] ⇌ L-glutamate [periplasm]. L-glutamate diffusion extracellular to periplasm, no gene assigned.
- L-glutamate [periplasm] + H+ [periplasm] ⇌ L-glutamate [cytoplasm] + H+ [cytoplasm]. L-glutamate transport via proton symport, reversible, periplasmatic, no gene assigned.
- L-glutamate [periplasm] + Sodium [periplasm] → L-glutamate [cytoplasm] + Sodium [cytoplasm]. Major Facilitator (Mfs) Tcdb:2.A.18.6.3, periplasmatic, no gene assigned.
- Glycyl-L-asparagine [extracellular] ⇌ Glycyl-L-asparagine [periplasm]. Glycyl-L-asparagine diffusion extracellular to periplasm, no gene assigned.
- ATP [cytoplasm] + Glycyl-L-asparagine [periplasm] + H2O [cytoplasm] → ADP [cytoplasm] + Glycyl-L-asparagine [cytoplasm] + H+ [cytoplasm] + phosphate [cytoplasm]. Glycyl-L-asparagine transport via ABC system, periplasmatic, no gene assigned.
- Glycyl-L-aspartate [extracellular] ⇌ Glycyl-L-aspartate [periplasm]. Glycyl-L-aspartate diffusion extracellular to periplasm, no gene assigned.
- ATP [cytoplasm] + Glycyl-L-aspartate [periplasm] + H2O [cytoplasm] → ADP [cytoplasm] + Glycyl-L-aspartate [cytoplasm] + H+ [cytoplasm] + phosphate [cytoplasm]. Glycyl-L-aspartate transport via ABC system, periplasmatic, no gene assigned.
- Glycerol 3-phosphate [extracellular] ⇌ Glycerol 3-phosphate [periplasm]. Glycerol 3-phosphate diffusion extracellular to periplasm, no gene assigned.
- Glycerol 3-phosphate [periplasm] + H+ [periplasm] → Glycerol 3-phosphate [cytoplasm] + H+ [cytoplasm]. glycerol-3-phosphate transport in via proton symport irreversible, periplasmatic, no gene assigned.
- Gly-Cys [extracellular] ⇌ Gly-Cys [periplasm]. Gly-Cys diffusion extracellular to periplasm, no gene assigned.
- ATP [cytoplasm] + Gly-Cys [periplasm] + H2O [cytoplasm] → ADP [cytoplasm] + Gly-Cys [cytoplasm] + H+ [cytoplasm] + phosphate [cytoplasm]. Gly-Cys ABC transporter, periplasmatic, no gene assigned.
- Glycerol [extracellular] ⇌ Glycerol [periplasm]. Glycerol diffusion extracellular to periplasm, no gene assigned.
- Glycerol [cytoplasm] ⇌ Glycerol [periplasm]. Glycerol Transport via Channel, periplasmatic, no gene assigned.
- Glycyl-L-glutamine [extracellular] ⇌ Glycyl-L-glutamine [periplasm]. Glycyl-L-glutamine diffusion extracellular to periplasm, no gene assigned.
- ATP [cytoplasm] + Glycyl-L-glutamine [periplasm] + H2O [cytoplasm] → ADP [cytoplasm] + Glycyl-L-glutamine [cytoplasm] + H+ [cytoplasm] + phosphate [cytoplasm]. Glycyl-L-glutamine transport via ABC system, periplasmatic, no gene assigned.
- Glycyl-L-glutamate [extracellular] ⇌ Glycyl-L-glutamate [periplasm]. Glycyl-L-glutamate diffusion extracellular to periplasm, no gene assigned.
- ATP [cytoplasm] + Glycyl-L-glutamate [periplasm] + H2O [cytoplasm] → ADP [cytoplasm] + Glycyl-L-glutamate [cytoplasm] + H+ [cytoplasm] + phosphate [cytoplasm]. Glycyl-L-glutamate transport via ABC system, periplasmatic, no gene assigned.
- Glycylleucine [extracellular] ⇌ Glycylleucine [periplasm]. Glycylleucine diffusion extracellular to periplasm, no gene assigned.
- Glycylleucine [periplasm] + H+ [periplasm] → Glycylleucine [cytoplasm] + H+ [cytoplasm]. Transport of Glycylleucine by the Apical Pept1 Amino Acid Transporters, periplasmatic, no gene assigned.
- Glycyl-L-methionine [extracellular] ⇌ Glycyl-L-methionine [periplasm]. Glycyl-L-methionine diffusion extracellular to periplasm, no gene assigned.